One subsystem of bin66.mdl (vicru93/Community-scale-metabolic-modelling-in-AD), a genome-scale metabolic model of an organism or community that the file does not name: 10 reactions and 14 genes.
The model file names no subsystems; reactions are grouped by the subsystem or pathway that their identifiers have in BiGG, VMH, KEGG or MetaCyc, so a group may be only a fragment of its pathway.

1. (R)-Mevalonate:NADP+ oxidoreductase (CoA acylating), EC 1.1.1.34
   2 NADPH + 2 H+ + HMG-CoA => 2 NADP + CoA + Mevalonic acid  (cytosol)
   Genes: A12_bin66_Anotacion_Arquea.CDS.1329_mRNA and A12_bin66_Anotacion_Arquea.CDS.1329

2. ATP:(R)-mevalonate 5-phosphotransferase, EC 2.7.1.36
   ATP + Mevalonic acid => ADP + H+ + 5-phosphomevalonate  (cytosol)
   Genes: A12_bin66_Anotacion_Arquea.CDS.357 and A12_bin66_Anotacion_Arquea.CDS.357_mRNA

3. ATP:(R)-5-phosphomevalonate phosphotransferase, EC 2.7.4.2
   ATP + H+ + 5-phosphomevalonate => ADP + 5-diphosphomevalonate  (cytosol)

4. ATP:(R)-5-diphosphomevalonate carboxy-lyase (adding ATP; isopentenyl-diphosphate-forming), EC 4.1.1.33
   5-diphosphomevalonate + ATP => ADP + Phosphate + CO2 + Isopentenyldiphosphate  (cytosol)

5. trans,trans-Farnesyl-diphosphate:isopentenyl-diphosphate farnesyltranstransferase, EC 2.5.1.29
   Isopentenyldiphosphate + Farnesyldiphosphate => PPi + H+ + Geranylgeranyl diphosphate  (cytosol)
   Genes: A12_bin66_Anotacion_Arquea.CDS.353 and A12_bin66_Anotacion_Arquea.CDS.353_mRNA

6. geranylgeranyl-diphosphate:isopentenyl-diphosphate cistransferase (adding 7 isopentenyl units), EC 2.5.1.89
   7 Isopentenyldiphosphate + Geranylgeranyl diphosphate => 7 PPi + 7 H+ + (2Z,6Z,10Z,14Z,18Z,22Z,26Z,30E,34E,38E)-3,7,11,15,19,23,27,31,35,39,43-undecamethyltetratetraconta-2,6,10,14,18,22,26,30,34,38,42-undecaen-1-yl diphosphate  (cytosol)
   Genes: A12_bin66_Anotacion_Arquea.CDS.252_mRNA and A12_bin66_Anotacion_Arquea.CDS.252

7. Isopentenyl-diphosphate delta3-delta2-isomerase, EC 5.3.3.2
   Isopentenyldiphosphate <=> DMAPP  (cytosol)
   Genes: (A12_bin66_Anotacion_Arquea.CDS.1534_mRNA and A12_bin66_Anotacion_Arquea.CDS.1534) or (A12_bin66_Anotacion_Arquea.CDS.355_mRNA and A12_bin66_Anotacion_Arquea.CDS.355)

8. Dimethylallyl-diphosphate:isopentenyl-diphosphate, EC 2.5.1.1
   Isopentenyldiphosphate + DMAPP => Geranyldiphosphate + PPi + H+  (cytosol)

9. Geranyl-diphosphate:isopentenyl-diphosphate geranyltrans-transferase, EC 2.5.1.10
   Isopentenyldiphosphate + Geranyldiphosphate => PPi + H+ + Farnesyldiphosphate  (cytosol)

10. isopentenyl phosphate kinase, EC 2.7.4.26, 2.7.4.-
   ATP + H+ + Isopentenyl phosphate <=> ADP + Isopentenyldiphosphate  (cytosol)
   Genes: A12_bin66_Anotacion_Arquea.CDS.356_mRNA and A12_bin66_Anotacion_Arquea.CDS.356

Genes: A12_bin66_Anotacion_Arquea.CDS.353, A12_bin66_Anotacion_Arquea.CDS.353_mRNA, A12_bin66_Anotacion_Arquea.CDS.1534_mRNA, A12_bin66_Anotacion_Arquea.CDS.1534, A12_bin66_Anotacion_Arquea.CDS.355_mRNA, A12_bin66_Anotacion_Arquea.CDS.355, A12_bin66_Anotacion_Arquea.CDS.1329_mRNA, A12_bin66_Anotacion_Arquea.CDS.1329, A12_bin66_Anotacion_Arquea.CDS.357, A12_bin66_Anotacion_Arquea.CDS.357_mRNA, A12_bin66_Anotacion_Arquea.CDS.356_mRNA, A12_bin66_Anotacion_Arquea.CDS.356, A12_bin66_Anotacion_Arquea.CDS.252_mRNA, A12_bin66_Anotacion_Arquea.CDS.252

Subsystem: Terpenoid backbone biosynthesis